Model Exported from COBRA Toolbox (emilpaulitz/PCM): lipid remodeling, cold stress (part 3 of 3)
Organism: an organism or community that the file does not name
306 reactions and 2 genes.

- [FA0705] CoA 16:3(7Z,10Z,13Z) [(7Z,10Z,13Z)-Hexadecatrienoyl-CoA] [chloroplastMembrane] + [GL0201] DG(16:1(7Z)_16:2(7Z,10Z)) [chloroplastMembrane] + 0.462465 prot_G00898 [chloroplast] => Coenzyme A [chloroplast] + [GL0301] TG(16:1(7Z)_16:2(7Z,10Z)_16:3(7Z,10Z,13Z)) [plastoglobuli]. phytyl ester synthase (EC 2.3.1.-), encoded by ATAre_2_3G35700.
- [FA0705] CoA 16:3(7Z,10Z,13Z) [(7Z,10Z,13Z)-Hexadecatrienoyl-CoA] [chloroplastMembrane] + [GL0201] DG(16:2(7Z,10Z)/16:2(7Z,10Z)) [chloroplastMembrane] + 0.460564 prot_G00324 [chloroplast] => Coenzyme A [chloroplast] + [GL0301] TG(16:2(7Z,10Z)_16:2(7Z,10Z)_16:3(7Z,10Z,13Z)) [plastoglobuli]. phytyl ester synthase (EC 2.3.1.-), encoded by ATAre_2_1G50680.
- [FA0705] CoA 16:3(7Z,10Z,13Z) [(7Z,10Z,13Z)-Hexadecatrienoyl-CoA] [chloroplastMembrane] + [GL0201] DG(16:2(7Z,10Z)/16:2(7Z,10Z)) [chloroplastMembrane] + 0.462465 prot_G00898 [chloroplast] => Coenzyme A [chloroplast] + [GL0301] TG(16:2(7Z,10Z)_16:2(7Z,10Z)_16:3(7Z,10Z,13Z)) [plastoglobuli]. phytyl ester synthase (EC 2.3.1.-), encoded by ATAre_2_3G35700.
- [FA0705] CoA 16:3(7Z,10Z,13Z) [(7Z,10Z,13Z)-Hexadecatrienoyl-CoA] [chloroplastMembrane] + [GL0201] DG(16:2(7Z,10Z)/16:3(7Z,10Z,13Z)) [chloroplastMembrane] + 0.460564 prot_G00324 [chloroplast] => Coenzyme A [chloroplast] + [GL0301] TG(16:2(7Z,10Z)/16:3(7Z,10Z,13Z)/16:3(7Z,10Z,13Z)) [plastoglobuli]. phytyl ester synthase (EC 2.3.1.-), encoded by ATAre_2_1G50680.
- [FA0705] CoA 16:3(7Z,10Z,13Z) [(7Z,10Z,13Z)-Hexadecatrienoyl-CoA] [chloroplastMembrane] + [GL0201] DG(16:2(7Z,10Z)/16:3(7Z,10Z,13Z)) [chloroplastMembrane] + 0.462465 prot_G00898 [chloroplast] => Coenzyme A [chloroplast] + [GL0301] TG(16:2(7Z,10Z)/16:3(7Z,10Z,13Z)/16:3(7Z,10Z,13Z)) [plastoglobuli]. phytyl ester synthase (EC 2.3.1.-), encoded by ATAre_2_3G35700.
- [FA0705] CoA 16:3(7Z,10Z,13Z) [(7Z,10Z,13Z)-Hexadecatrienoyl-CoA] [chloroplastMembrane] + [GL0201] DG(18:1(9Z)/16:0), prokaryotic [chloroplastMembrane] + 0.460564 prot_G00324 [chloroplast] => Coenzyme A [chloroplast] + [GL0301] TG(18:1(9Z)/16:0/16:3(7Z,10Z,13Z)) [plastoglobuli]. phytyl ester synthase (EC 2.3.1.-), encoded by ATAre_2_1G50680.
- [FA0705] CoA 16:3(7Z,10Z,13Z) [(7Z,10Z,13Z)-Hexadecatrienoyl-CoA] [chloroplastMembrane] + [GL0201] DG(18:1(9Z)/16:0), prokaryotic [chloroplastMembrane] + 0.462465 prot_G00898 [chloroplast] => Coenzyme A [chloroplast] + [GL0301] TG(18:1(9Z)/16:0/16:3(7Z,10Z,13Z)) [plastoglobuli]. phytyl ester synthase (EC 2.3.1.-), encoded by ATAre_2_3G35700.
- [FA0705] CoA 16:3(7Z,10Z,13Z) [(7Z,10Z,13Z)-Hexadecatrienoyl-CoA] [chloroplastMembrane] + [GL0201] DG(18:1(9Z)/16:1(7Z)), prokaryotic [chloroplastMembrane] + 0.460564 prot_G00324 [chloroplast] => Coenzyme A [chloroplast] + [GL0301] TG(18:1(9Z)/16:1(7Z)/16:3(7Z,10Z,13Z)) [plastoglobuli]. phytyl ester synthase (EC 2.3.1.-), encoded by ATAre_2_1G50680.
- [FA0705] CoA 16:3(7Z,10Z,13Z) [(7Z,10Z,13Z)-Hexadecatrienoyl-CoA] [chloroplastMembrane] + [GL0201] DG(18:1(9Z)/16:1(7Z)), prokaryotic [chloroplastMembrane] + 0.462465 prot_G00898 [chloroplast] => Coenzyme A [chloroplast] + [GL0301] TG(18:1(9Z)/16:1(7Z)/16:3(7Z,10Z,13Z)) [plastoglobuli]. phytyl ester synthase (EC 2.3.1.-), encoded by ATAre_2_3G35700.
- [FA0705] CoA 16:3(7Z,10Z,13Z) [(7Z,10Z,13Z)-Hexadecatrienoyl-CoA] [chloroplastMembrane] + [GL0201] DG(16:0/18:3(9Z,12Z,15Z)), eukaryotic [chloroplastMembrane] + 0.460564 prot_G00324 [chloroplast] => Coenzyme A [chloroplast] + [GL0301] TG(16:0_16:3(7Z,10Z,13Z)_18:3(9Z,12Z,15Z)) [plastoglobuli]. phytyl ester synthase (EC 2.3.1.-), encoded by ATAre_2_1G50680.
- [FA0705] CoA 16:3(7Z,10Z,13Z) [(7Z,10Z,13Z)-Hexadecatrienoyl-CoA] [chloroplastMembrane] + [GL0201] DG(16:0/18:3(9Z,12Z,15Z)), eukaryotic [chloroplastMembrane] + 0.462465 prot_G00898 [chloroplast] => Coenzyme A [chloroplast] + [GL0301] TG(16:0_16:3(7Z,10Z,13Z)_18:3(9Z,12Z,15Z)) [plastoglobuli]. phytyl ester synthase (EC 2.3.1.-), encoded by ATAre_2_3G35700.
- [FA0705] CoA 16:3(7Z,10Z,13Z) [(7Z,10Z,13Z)-Hexadecatrienoyl-CoA] [chloroplastMembrane] + [GL0201] DG(18:1(9Z)/16:2(7Z,10Z)), prokaryotic [chloroplastMembrane] + 0.460564 prot_G00324 [chloroplast] => Coenzyme A [chloroplast] + [GL0301] TG(16:2(7Z,10Z)_16:3(7Z,10Z,13Z)_18:1(9Z)) [plastoglobuli]. phytyl ester synthase (EC 2.3.1.-), encoded by ATAre_2_1G50680.
- [FA0705] CoA 16:3(7Z,10Z,13Z) [(7Z,10Z,13Z)-Hexadecatrienoyl-CoA] [chloroplastMembrane] + [GL0201] DG(18:1(9Z)/16:2(7Z,10Z)), prokaryotic [chloroplastMembrane] + 0.462465 prot_G00898 [chloroplast] => Coenzyme A [chloroplast] + [GL0301] TG(16:2(7Z,10Z)_16:3(7Z,10Z,13Z)_18:1(9Z)) [plastoglobuli]. phytyl ester synthase (EC 2.3.1.-), encoded by ATAre_2_3G35700.
- [FA0705] CoA 16:3(7Z,10Z,13Z) [(7Z,10Z,13Z)-Hexadecatrienoyl-CoA] [chloroplastMembrane] + [GL0201] DG(18:2(9Z,12Z)/16:1(7Z)), prokaryotic [chloroplastMembrane] + 0.460564 prot_G00324 [chloroplast] => Coenzyme A [chloroplast] + [GL0301] TG(16:1(7Z)_16:3(7Z,10Z,13Z)_18:2(9Z,12Z)) [plastoglobuli]. phytyl ester synthase (EC 2.3.1.-), encoded by ATAre_2_1G50680.
- [FA0705] CoA 16:3(7Z,10Z,13Z) [(7Z,10Z,13Z)-Hexadecatrienoyl-CoA] [chloroplastMembrane] + [GL0201] DG(18:2(9Z,12Z)/16:1(7Z)), prokaryotic [chloroplastMembrane] + 0.462465 prot_G00898 [chloroplast] => Coenzyme A [chloroplast] + [GL0301] TG(16:1(7Z)_16:3(7Z,10Z,13Z)_18:2(9Z,12Z)) [plastoglobuli]. phytyl ester synthase (EC 2.3.1.-), encoded by ATAre_2_3G35700.
- [FA0705] CoA 16:3(7Z,10Z,13Z) [(7Z,10Z,13Z)-Hexadecatrienoyl-CoA] [chloroplastMembrane] + [GL0201] DG(18:2(9Z,12Z)/16:2(7Z,10Z)), prokaryotic [chloroplastMembrane] + 0.460564 prot_G00324 [chloroplast] => Coenzyme A [chloroplast] + [GL0301] TG(16:2(7Z,10Z)_16:3(7Z,10Z,13Z)_18:2(9Z,12Z)) [plastoglobuli]. phytyl ester synthase (EC 2.3.1.-), encoded by ATAre_2_1G50680.
- [FA0705] CoA 16:3(7Z,10Z,13Z) [(7Z,10Z,13Z)-Hexadecatrienoyl-CoA] [chloroplastMembrane] + [GL0201] DG(18:2(9Z,12Z)/16:2(7Z,10Z)), prokaryotic [chloroplastMembrane] + 0.462465 prot_G00898 [chloroplast] => Coenzyme A [chloroplast] + [GL0301] TG(16:2(7Z,10Z)_16:3(7Z,10Z,13Z)_18:2(9Z,12Z)) [plastoglobuli]. phytyl ester synthase (EC 2.3.1.-), encoded by ATAre_2_3G35700.
- [FA0706] 16:0-acp [Hexadecanoyl-[acyl-carrier-protein]] [chloroplast] + [GL0201] DG(16:2(7Z,10Z)/16:3(7Z,10Z,13Z)) [chloroplastMembrane] + 0.460564 prot_G00324 [chloroplast] => holo-[acyl-carrier-protein] [chloroplast] + [GL0301] TG(16:2(7Z,10Z)/16:3(7Z,10Z,13Z)/16:0) [plastoglobuli]. phytyl ester synthase (EC 2.3.1.-), encoded by ATAre_2_1G50680.
- [FA0706] 16:0-acp [Hexadecanoyl-[acyl-carrier-protein]] [chloroplast] + [GL0201] DG(16:2(7Z,10Z)/16:3(7Z,10Z,13Z)) [chloroplastMembrane] + 0.462465 prot_G00898 [chloroplast] => holo-[acyl-carrier-protein] [chloroplast] + [GL0301] TG(16:2(7Z,10Z)/16:3(7Z,10Z,13Z)/16:0) [plastoglobuli]. phytyl ester synthase (EC 2.3.1.-), encoded by ATAre_2_3G35700.
- [FA0705] CoA 16:3(7Z,10Z,13Z) [(7Z,10Z,13Z)-Hexadecatrienoyl-CoA] [chloroplastMembrane] + [GL0201] DG(18:2(9Z,12Z)/16:3(7Z,10Z,13Z)), prokaryotic [chloroplastMembrane] + 0.460564 prot_G00324 [chloroplast] => Coenzyme A [chloroplast] + [GL0301] TG(18:2(9Z,12Z)/16:3(7Z,10Z,13Z)/16:3(7Z,10Z,13Z)) [plastoglobuli]. phytyl ester synthase (EC 2.3.1.-), encoded by ATAre_2_1G50680.
- [FA0705] CoA 16:3(7Z,10Z,13Z) [(7Z,10Z,13Z)-Hexadecatrienoyl-CoA] [chloroplastMembrane] + [GL0201] DG(18:2(9Z,12Z)/16:3(7Z,10Z,13Z)), prokaryotic [chloroplastMembrane] + 0.462465 prot_G00898 [chloroplast] => Coenzyme A [chloroplast] + [GL0301] TG(18:2(9Z,12Z)/16:3(7Z,10Z,13Z)/16:3(7Z,10Z,13Z)) [plastoglobuli]. phytyl ester synthase (EC 2.3.1.-), encoded by ATAre_2_3G35700.
- [FA0705] CoA 16:3(7Z,10Z,13Z) [(7Z,10Z,13Z)-Hexadecatrienoyl-CoA] [chloroplastMembrane] + [GL0201] DG(18:3(9Z,12Z,15Z)/16:2(7Z,10Z)), prokaryotic [chloroplastMembrane] + 0.460564 prot_G00324 [chloroplast] => Coenzyme A [chloroplast] + [GL0301] TG(16:2(7Z,10Z)_16:3(7Z,10Z,13Z)_18:3(9Z,12Z,15Z)) [plastoglobuli]. phytyl ester synthase (EC 2.3.1.-), encoded by ATAre_2_1G50680.
- [FA0705] CoA 16:3(7Z,10Z,13Z) [(7Z,10Z,13Z)-Hexadecatrienoyl-CoA] [chloroplastMembrane] + [GL0201] DG(18:3(9Z,12Z,15Z)/16:2(7Z,10Z)), prokaryotic [chloroplastMembrane] + 0.462465 prot_G00898 [chloroplast] => Coenzyme A [chloroplast] + [GL0301] TG(16:2(7Z,10Z)_16:3(7Z,10Z,13Z)_18:3(9Z,12Z,15Z)) [plastoglobuli]. phytyl ester synthase (EC 2.3.1.-), encoded by ATAre_2_3G35700.
- [FA0705] CoA 16:3(7Z,10Z,13Z) [(7Z,10Z,13Z)-Hexadecatrienoyl-CoA] [chloroplastMembrane] + [GL0201] DG(18:3(9Z,12Z,15Z)/16:3(7Z,10Z,13Z)), prokaryotic [chloroplastMembrane] + 0.460564 prot_G00324 [chloroplast] => Coenzyme A [chloroplast] + [GL0301] TG(18:3(9Z,12Z,15Z)/16:3(7Z,10Z,13Z)/16:3(7Z,10Z,13Z)) [plastoglobuli]. phytyl ester synthase (EC 2.3.1.-), encoded by ATAre_2_1G50680.
- [FA0705] CoA 16:3(7Z,10Z,13Z) [(7Z,10Z,13Z)-Hexadecatrienoyl-CoA] [chloroplastMembrane] + [GL0201] DG(18:3(9Z,12Z,15Z)/16:3(7Z,10Z,13Z)), prokaryotic [chloroplastMembrane] + 0.462465 prot_G00898 [chloroplast] => Coenzyme A [chloroplast] + [GL0301] TG(18:3(9Z,12Z,15Z)/16:3(7Z,10Z,13Z)/16:3(7Z,10Z,13Z)) [plastoglobuli]. phytyl ester synthase (EC 2.3.1.-), encoded by ATAre_2_3G35700.
- [FA0705] CoA 16:3(7Z,10Z,13Z) [(7Z,10Z,13Z)-Hexadecatrienoyl-CoA] [chloroplastMembrane] + [GL0201] DG(18:1(9Z)_18:2(9Z,12Z)) [chloroplastMembrane] + 0.460564 prot_G00324 [chloroplast] => Coenzyme A [chloroplast] + [GL0301] TG(16:3(7Z,10Z,13Z)_18:1(9Z)_18:2(9Z,12Z)) [plastoglobuli]. phytyl ester synthase (EC 2.3.1.-), encoded by ATAre_2_1G50680.
- [FA0705] CoA 16:3(7Z,10Z,13Z) [(7Z,10Z,13Z)-Hexadecatrienoyl-CoA] [chloroplastMembrane] + [GL0201] DG(18:1(9Z)_18:2(9Z,12Z)) [chloroplastMembrane] + 0.462465 prot_G00898 [chloroplast] => Coenzyme A [chloroplast] + [GL0301] TG(16:3(7Z,10Z,13Z)_18:1(9Z)_18:2(9Z,12Z)) [plastoglobuli]. phytyl ester synthase (EC 2.3.1.-), encoded by ATAre_2_3G35700.
- [FA0705] CoA 16:3(7Z,10Z,13Z) [(7Z,10Z,13Z)-Hexadecatrienoyl-CoA] [chloroplastMembrane] + [GL0201] DG(18:2(9Z,12Z)/18:2(9Z,12Z)) [chloroplastMembrane] + 0.460564 prot_G00324 [chloroplast] => Coenzyme A [chloroplast] + [GL0301] TG(16:3(7Z,10Z,13Z)_18:2(9Z,12Z)_18:2(9Z,12Z)) [plastoglobuli]. phytyl ester synthase (EC 2.3.1.-), encoded by ATAre_2_1G50680.
- [FA0705] CoA 16:3(7Z,10Z,13Z) [(7Z,10Z,13Z)-Hexadecatrienoyl-CoA] [chloroplastMembrane] + [GL0201] DG(18:2(9Z,12Z)/18:2(9Z,12Z)) [chloroplastMembrane] + 0.462465 prot_G00898 [chloroplast] => Coenzyme A [chloroplast] + [GL0301] TG(16:3(7Z,10Z,13Z)_18:2(9Z,12Z)_18:2(9Z,12Z)) [plastoglobuli]. phytyl ester synthase (EC 2.3.1.-), encoded by ATAre_2_3G35700.
- [FA0705] CoA 16:3(7Z,10Z,13Z) [(7Z,10Z,13Z)-Hexadecatrienoyl-CoA] [chloroplastMembrane] + [GL0201] DG(18:3(9Z,12Z,15Z)/18:3(9Z,12Z,15Z)) [chloroplastMembrane] + 0.460564 prot_G00324 [chloroplast] => Coenzyme A [chloroplast] + [GL0301] TG(16:3(7Z,10Z,13Z)_18:3(9Z,12Z,15Z)_18:3(9Z,12Z,15Z)) [plastoglobuli]. phytyl ester synthase (EC 2.3.1.-), encoded by ATAre_2_1G50680.
- [FA0705] CoA 16:3(7Z,10Z,13Z) [(7Z,10Z,13Z)-Hexadecatrienoyl-CoA] [chloroplastMembrane] + [GL0201] DG(18:3(9Z,12Z,15Z)/18:3(9Z,12Z,15Z)) [chloroplastMembrane] + 0.462465 prot_G00898 [chloroplast] => Coenzyme A [chloroplast] + [GL0301] TG(16:3(7Z,10Z,13Z)_18:3(9Z,12Z,15Z)_18:3(9Z,12Z,15Z)) [plastoglobuli]. phytyl ester synthase (EC 2.3.1.-), encoded by ATAre_2_3G35700.
- [FA0706] 18:0-acp [Stearoyl-(acyl-carrier-protein)] [chloroplast] + [GL0201] DG(16:0/16:0) [chloroplastMembrane] + 0.460564 prot_G00324 [chloroplast] => holo-[acyl-carrier-protein] [chloroplast] + [GL0301] TG(16:0/16:0/18:0) [plastoglobuli]. phytyl ester synthase (EC 2.3.1.-), encoded by ATAre_2_1G50680.
- [FA0706] 18:0-acp [Stearoyl-(acyl-carrier-protein)] [chloroplast] + [GL0201] DG(16:0/16:0) [chloroplastMembrane] + 0.462465 prot_G00898 [chloroplast] => holo-[acyl-carrier-protein] [chloroplast] + [GL0301] TG(16:0/16:0/18:0) [plastoglobuli]. phytyl ester synthase (EC 2.3.1.-), encoded by ATAre_2_3G35700.
- [FA0706] 18:0-acp [Stearoyl-(acyl-carrier-protein)] [chloroplast] + [GL0201] DG(16:1(7Z)_16:0) [chloroplastMembrane] + 0.460564 prot_G00324 [chloroplast] => holo-[acyl-carrier-protein] [chloroplast] + [GL0301] TG(16:1(7Z)/16:0/18:0) [plastoglobuli]. phytyl ester synthase (EC 2.3.1.-), encoded by ATAre_2_1G50680.
- [FA0706] 18:0-acp [Stearoyl-(acyl-carrier-protein)] [chloroplast] + [GL0201] DG(16:1(7Z)_16:0) [chloroplastMembrane] + 0.462465 prot_G00898 [chloroplast] => holo-[acyl-carrier-protein] [chloroplast] + [GL0301] TG(16:1(7Z)/16:0/18:0) [plastoglobuli]. phytyl ester synthase (EC 2.3.1.-), encoded by ATAre_2_3G35700.
- [FA0706] 18:0-acp [Stearoyl-(acyl-carrier-protein)] [chloroplast] + [GL0201] DG(16:1(7Z)/16:1(7Z)) [chloroplastMembrane] + 0.460564 prot_G00324 [chloroplast] => holo-[acyl-carrier-protein] [chloroplast] + [GL0301] TG(16:1(7Z)/16:1(7Z)/18:0) [plastoglobuli]. phytyl ester synthase (EC 2.3.1.-), encoded by ATAre_2_1G50680.
- [FA0706] 18:0-acp [Stearoyl-(acyl-carrier-protein)] [chloroplast] + [GL0201] DG(16:1(7Z)/16:1(7Z)) [chloroplastMembrane] + 0.462465 prot_G00898 [chloroplast] => holo-[acyl-carrier-protein] [chloroplast] + [GL0301] TG(16:1(7Z)/16:1(7Z)/18:0) [plastoglobuli]. phytyl ester synthase (EC 2.3.1.-), encoded by ATAre_2_3G35700.
- [FA0706] 16:0-acp [Hexadecanoyl-[acyl-carrier-protein]] [chloroplast] + [GL0201] DG(18:1(9Z)/16:0), prokaryotic [chloroplastMembrane] + 0.460564 prot_G00324 [chloroplast] => holo-[acyl-carrier-protein] [chloroplast] + [GL0301] TG(16:0_16:0_18:1(9Z)) [plastoglobuli]. phytyl ester synthase (EC 2.3.1.-), encoded by ATAre_2_1G50680.
- [FA0706] 16:0-acp [Hexadecanoyl-[acyl-carrier-protein]] [chloroplast] + [GL0201] DG(18:1(9Z)/16:0), prokaryotic [chloroplastMembrane] + 0.462465 prot_G00898 [chloroplast] => holo-[acyl-carrier-protein] [chloroplast] + [GL0301] TG(16:0_16:0_18:1(9Z)) [plastoglobuli]. phytyl ester synthase (EC 2.3.1.-), encoded by ATAre_2_3G35700.
- [FA0706] 18:0-acp [Stearoyl-(acyl-carrier-protein)] [chloroplast] + [GL0201] DG(16:1(7Z)_16:2(7Z,10Z)) [chloroplastMembrane] + 0.460564 prot_G00324 [chloroplast] => holo-[acyl-carrier-protein] [chloroplast] + [GL0301] TG(16:1(7Z)/16:2(7Z,10Z)/18:0) [plastoglobuli]. phytyl ester synthase (EC 2.3.1.-), encoded by ATAre_2_1G50680.
- [FA0706] 18:0-acp [Stearoyl-(acyl-carrier-protein)] [chloroplast] + [GL0201] DG(16:1(7Z)_16:2(7Z,10Z)) [chloroplastMembrane] + 0.462465 prot_G00898 [chloroplast] => holo-[acyl-carrier-protein] [chloroplast] + [GL0301] TG(16:1(7Z)/16:2(7Z,10Z)/18:0) [plastoglobuli]. phytyl ester synthase (EC 2.3.1.-), encoded by ATAre_2_3G35700.
- [FA0706] 18:0-acp [Stearoyl-(acyl-carrier-protein)] [chloroplast] + [GL0201] DG(16:2(7Z,10Z)/16:2(7Z,10Z)) [chloroplastMembrane] + 0.460564 prot_G00324 [chloroplast] => holo-[acyl-carrier-protein] [chloroplast] + [GL0301] TG(16:2(7Z,10Z)/16:2(7Z,10Z)/18:0) [plastoglobuli]. phytyl ester synthase (EC 2.3.1.-), encoded by ATAre_2_1G50680.
- [FA0706] 18:0-acp [Stearoyl-(acyl-carrier-protein)] [chloroplast] + [GL0201] DG(16:2(7Z,10Z)/16:2(7Z,10Z)) [chloroplastMembrane] + 0.462465 prot_G00898 [chloroplast] => holo-[acyl-carrier-protein] [chloroplast] + [GL0301] TG(16:2(7Z,10Z)/16:2(7Z,10Z)/18:0) [plastoglobuli]. phytyl ester synthase (EC 2.3.1.-), encoded by ATAre_2_3G35700.
- [FA0706] 18:0-acp [Stearoyl-(acyl-carrier-protein)] [chloroplast] + [GL0201] DG(16:2(7Z,10Z)/16:3(7Z,10Z,13Z)) [chloroplastMembrane] + 0.460564 prot_G00324 [chloroplast] => holo-[acyl-carrier-protein] [chloroplast] + [GL0301] TG(16:2(7Z,10Z)/16:3(7Z,10Z,13Z)/18:0) [plastoglobuli]. phytyl ester synthase (EC 2.3.1.-), encoded by ATAre_2_1G50680.
- [FA0706] 18:0-acp [Stearoyl-(acyl-carrier-protein)] [chloroplast] + [GL0201] DG(16:2(7Z,10Z)/16:3(7Z,10Z,13Z)) [chloroplastMembrane] + 0.462465 prot_G00898 [chloroplast] => holo-[acyl-carrier-protein] [chloroplast] + [GL0301] TG(16:2(7Z,10Z)/16:3(7Z,10Z,13Z)/18:0) [plastoglobuli]. phytyl ester synthase (EC 2.3.1.-), encoded by ATAre_2_3G35700.
- [FA0706] 18:0-acp [Stearoyl-(acyl-carrier-protein)] [chloroplast] + [GL0201] DG(18:1(9Z)/16:0), prokaryotic [chloroplastMembrane] + 0.460564 prot_G00324 [chloroplast] => holo-[acyl-carrier-protein] [chloroplast] + [GL0301] TG(18:1(9Z)/16:0/18:0) [plastoglobuli]. phytyl ester synthase (EC 2.3.1.-), encoded by ATAre_2_1G50680.
- [FA0706] 18:0-acp [Stearoyl-(acyl-carrier-protein)] [chloroplast] + [GL0201] DG(18:1(9Z)/16:0), prokaryotic [chloroplastMembrane] + 0.462465 prot_G00898 [chloroplast] => holo-[acyl-carrier-protein] [chloroplast] + [GL0301] TG(18:1(9Z)/16:0/18:0) [plastoglobuli]. phytyl ester synthase (EC 2.3.1.-), encoded by ATAre_2_3G35700.
- [FA0706] 18:0-acp [Stearoyl-(acyl-carrier-protein)] [chloroplast] + [GL0201] DG(18:1(9Z)/16:1(7Z)), prokaryotic [chloroplastMembrane] + 0.460564 prot_G00324 [chloroplast] => holo-[acyl-carrier-protein] [chloroplast] + [GL0301] TG(18:1(9Z)/16:1(7Z)/18:0) [plastoglobuli]. phytyl ester synthase (EC 2.3.1.-), encoded by ATAre_2_1G50680.
- [FA0706] 18:0-acp [Stearoyl-(acyl-carrier-protein)] [chloroplast] + [GL0201] DG(18:1(9Z)/16:1(7Z)), prokaryotic [chloroplastMembrane] + 0.462465 prot_G00898 [chloroplast] => holo-[acyl-carrier-protein] [chloroplast] + [GL0301] TG(18:1(9Z)/16:1(7Z)/18:0) [plastoglobuli]. phytyl ester synthase (EC 2.3.1.-), encoded by ATAre_2_3G35700.
- [FA0706] 18:0-acp [Stearoyl-(acyl-carrier-protein)] [chloroplast] + [GL0201] DG(16:0/18:3(9Z,12Z,15Z)), eukaryotic [chloroplastMembrane] + 0.460564 prot_G00324 [chloroplast] => holo-[acyl-carrier-protein] [chloroplast] + [GL0301] TG(16:0/18:3(9Z,12Z,15Z)/18:0) [plastoglobuli]. phytyl ester synthase (EC 2.3.1.-), encoded by ATAre_2_1G50680.
- [FA0706] 18:0-acp [Stearoyl-(acyl-carrier-protein)] [chloroplast] + [GL0201] DG(16:0/18:3(9Z,12Z,15Z)), eukaryotic [chloroplastMembrane] + 0.462465 prot_G00898 [chloroplast] => holo-[acyl-carrier-protein] [chloroplast] + [GL0301] TG(16:0/18:3(9Z,12Z,15Z)/18:0) [plastoglobuli]. phytyl ester synthase (EC 2.3.1.-), encoded by ATAre_2_3G35700.
- [FA0706] 18:0-acp [Stearoyl-(acyl-carrier-protein)] [chloroplast] + [GL0201] DG(18:1(9Z)/16:2(7Z,10Z)), prokaryotic [chloroplastMembrane] + 0.460564 prot_G00324 [chloroplast] => holo-[acyl-carrier-protein] [chloroplast] + [GL0301] TG(18:1(9Z)/16:2(7Z,10Z)/18:0) [plastoglobuli]. phytyl ester synthase (EC 2.3.1.-), encoded by ATAre_2_1G50680.
- [FA0706] 18:0-acp [Stearoyl-(acyl-carrier-protein)] [chloroplast] + [GL0201] DG(18:1(9Z)/16:2(7Z,10Z)), prokaryotic [chloroplastMembrane] + 0.462465 prot_G00898 [chloroplast] => holo-[acyl-carrier-protein] [chloroplast] + [GL0301] TG(18:1(9Z)/16:2(7Z,10Z)/18:0) [plastoglobuli]. phytyl ester synthase (EC 2.3.1.-), encoded by ATAre_2_3G35700.
- [FA0706] 18:0-acp [Stearoyl-(acyl-carrier-protein)] [chloroplast] + [GL0201] DG(18:2(9Z,12Z)/16:1(7Z)), prokaryotic [chloroplastMembrane] + 0.460564 prot_G00324 [chloroplast] => holo-[acyl-carrier-protein] [chloroplast] + [GL0301] TG(18:2(9Z,12Z)/16:1(7Z)/18:0) [plastoglobuli]. phytyl ester synthase (EC 2.3.1.-), encoded by ATAre_2_1G50680.
- [FA0706] 18:0-acp [Stearoyl-(acyl-carrier-protein)] [chloroplast] + [GL0201] DG(18:2(9Z,12Z)/16:1(7Z)), prokaryotic [chloroplastMembrane] + 0.462465 prot_G00898 [chloroplast] => holo-[acyl-carrier-protein] [chloroplast] + [GL0301] TG(18:2(9Z,12Z)/16:1(7Z)/18:0) [plastoglobuli]. phytyl ester synthase (EC 2.3.1.-), encoded by ATAre_2_3G35700.
- [FA0706] 18:0-acp [Stearoyl-(acyl-carrier-protein)] [chloroplast] + [GL0201] DG(18:2(9Z,12Z)/16:2(7Z,10Z)), prokaryotic [chloroplastMembrane] + 0.460564 prot_G00324 [chloroplast] => holo-[acyl-carrier-protein] [chloroplast] + [GL0301] TG(18:2(9Z,12Z)/16:2(7Z,10Z)/18:0) [plastoglobuli]. phytyl ester synthase (EC 2.3.1.-), encoded by ATAre_2_1G50680.
- [FA0706] 18:0-acp [Stearoyl-(acyl-carrier-protein)] [chloroplast] + [GL0201] DG(18:2(9Z,12Z)/16:2(7Z,10Z)), prokaryotic [chloroplastMembrane] + 0.462465 prot_G00898 [chloroplast] => holo-[acyl-carrier-protein] [chloroplast] + [GL0301] TG(18:2(9Z,12Z)/16:2(7Z,10Z)/18:0) [plastoglobuli]. phytyl ester synthase (EC 2.3.1.-), encoded by ATAre_2_3G35700.
- [FA0706] 18:0-acp [Stearoyl-(acyl-carrier-protein)] [chloroplast] + [GL0201] DG(18:2(9Z,12Z)/16:3(7Z,10Z,13Z)), prokaryotic [chloroplastMembrane] + 0.460564 prot_G00324 [chloroplast] => holo-[acyl-carrier-protein] [chloroplast] + [GL0301] TG(18:2(9Z,12Z)/16:3(7Z,10Z,13Z)/18:0) [plastoglobuli]. phytyl ester synthase (EC 2.3.1.-), encoded by ATAre_2_1G50680.
- [FA0706] 18:0-acp [Stearoyl-(acyl-carrier-protein)] [chloroplast] + [GL0201] DG(18:2(9Z,12Z)/16:3(7Z,10Z,13Z)), prokaryotic [chloroplastMembrane] + 0.462465 prot_G00898 [chloroplast] => holo-[acyl-carrier-protein] [chloroplast] + [GL0301] TG(18:2(9Z,12Z)/16:3(7Z,10Z,13Z)/18:0) [plastoglobuli]. phytyl ester synthase (EC 2.3.1.-), encoded by ATAre_2_3G35700.
- [FA0706] 16:0-acp [Hexadecanoyl-[acyl-carrier-protein]] [chloroplast] + [GL0201] DG(18:1(9Z)/16:1(7Z)), prokaryotic [chloroplastMembrane] + 0.460564 prot_G00324 [chloroplast] => holo-[acyl-carrier-protein] [chloroplast] + [GL0301] TG(16:0_16:1(7Z)_18:1(9Z)) [plastoglobuli]. phytyl ester synthase (EC 2.3.1.-), encoded by ATAre_2_1G50680.
- [FA0706] 16:0-acp [Hexadecanoyl-[acyl-carrier-protein]] [chloroplast] + [GL0201] DG(18:1(9Z)/16:1(7Z)), prokaryotic [chloroplastMembrane] + 0.462465 prot_G00898 [chloroplast] => holo-[acyl-carrier-protein] [chloroplast] + [GL0301] TG(16:0_16:1(7Z)_18:1(9Z)) [plastoglobuli]. phytyl ester synthase (EC 2.3.1.-), encoded by ATAre_2_3G35700.
- [FA0706] 18:0-acp [Stearoyl-(acyl-carrier-protein)] [chloroplast] + [GL0201] DG(18:3(9Z,12Z,15Z)/16:2(7Z,10Z)), prokaryotic [chloroplastMembrane] + 0.460564 prot_G00324 [chloroplast] => holo-[acyl-carrier-protein] [chloroplast] + [GL0301] TG(18:3(9Z,12Z,15Z)/16:2(7Z,10Z)/18:0) [plastoglobuli]. phytyl ester synthase (EC 2.3.1.-), encoded by ATAre_2_1G50680.
- [FA0706] 18:0-acp [Stearoyl-(acyl-carrier-protein)] [chloroplast] + [GL0201] DG(18:3(9Z,12Z,15Z)/16:2(7Z,10Z)), prokaryotic [chloroplastMembrane] + 0.462465 prot_G00898 [chloroplast] => holo-[acyl-carrier-protein] [chloroplast] + [GL0301] TG(18:3(9Z,12Z,15Z)/16:2(7Z,10Z)/18:0) [plastoglobuli]. phytyl ester synthase (EC 2.3.1.-), encoded by ATAre_2_3G35700.
- [FA0706] 18:0-acp [Stearoyl-(acyl-carrier-protein)] [chloroplast] + [GL0201] DG(18:3(9Z,12Z,15Z)/16:3(7Z,10Z,13Z)), prokaryotic [chloroplastMembrane] + 0.460564 prot_G00324 [chloroplast] => holo-[acyl-carrier-protein] [chloroplast] + [GL0301] TG(18:3(9Z,12Z,15Z)/16:3(7Z,10Z,13Z)/18:0) [plastoglobuli]. phytyl ester synthase (EC 2.3.1.-), encoded by ATAre_2_1G50680.
- [FA0706] 18:0-acp [Stearoyl-(acyl-carrier-protein)] [chloroplast] + [GL0201] DG(18:3(9Z,12Z,15Z)/16:3(7Z,10Z,13Z)), prokaryotic [chloroplastMembrane] + 0.462465 prot_G00898 [chloroplast] => holo-[acyl-carrier-protein] [chloroplast] + [GL0301] TG(18:3(9Z,12Z,15Z)/16:3(7Z,10Z,13Z)/18:0) [plastoglobuli]. phytyl ester synthase (EC 2.3.1.-), encoded by ATAre_2_3G35700.
- [FA0706] 18:0-acp [Stearoyl-(acyl-carrier-protein)] [chloroplast] + [GL0201] DG(18:1(9Z)_18:2(9Z,12Z)) [chloroplastMembrane] + 0.460564 prot_G00324 [chloroplast] => holo-[acyl-carrier-protein] [chloroplast] + [GL0301] TG(18:1(9Z)/18:2(9Z,12Z)/18:0) [plastoglobuli]. phytyl ester synthase (EC 2.3.1.-), encoded by ATAre_2_1G50680.
- [FA0706] 18:0-acp [Stearoyl-(acyl-carrier-protein)] [chloroplast] + [GL0201] DG(18:1(9Z)_18:2(9Z,12Z)) [chloroplastMembrane] + 0.462465 prot_G00898 [chloroplast] => holo-[acyl-carrier-protein] [chloroplast] + [GL0301] TG(18:1(9Z)/18:2(9Z,12Z)/18:0) [plastoglobuli]. phytyl ester synthase (EC 2.3.1.-), encoded by ATAre_2_3G35700.
- [FA0706] 18:0-acp [Stearoyl-(acyl-carrier-protein)] [chloroplast] + [GL0201] DG(18:2(9Z,12Z)/18:2(9Z,12Z)) [chloroplastMembrane] + 0.460564 prot_G00324 [chloroplast] => holo-[acyl-carrier-protein] [chloroplast] + [GL0301] TG(18:2(9Z,12Z)/18:2(9Z,12Z)/18:0) [plastoglobuli]. phytyl ester synthase (EC 2.3.1.-), encoded by ATAre_2_1G50680.
- [FA0706] 18:0-acp [Stearoyl-(acyl-carrier-protein)] [chloroplast] + [GL0201] DG(18:2(9Z,12Z)/18:2(9Z,12Z)) [chloroplastMembrane] + 0.462465 prot_G00898 [chloroplast] => holo-[acyl-carrier-protein] [chloroplast] + [GL0301] TG(18:2(9Z,12Z)/18:2(9Z,12Z)/18:0) [plastoglobuli]. phytyl ester synthase (EC 2.3.1.-), encoded by ATAre_2_3G35700.
- [FA0706] 18:0-acp [Stearoyl-(acyl-carrier-protein)] [chloroplast] + [GL0201] DG(18:3(9Z,12Z,15Z)/18:3(9Z,12Z,15Z)) [chloroplastMembrane] + 0.460564 prot_G00324 [chloroplast] => holo-[acyl-carrier-protein] [chloroplast] + [GL0301] TG(18:3(9Z,12Z,15Z)/18:3(9Z,12Z,15Z)/18:0) [plastoglobuli]. phytyl ester synthase (EC 2.3.1.-), encoded by ATAre_2_1G50680.
- [FA0706] 18:0-acp [Stearoyl-(acyl-carrier-protein)] [chloroplast] + [GL0201] DG(18:3(9Z,12Z,15Z)/18:3(9Z,12Z,15Z)) [chloroplastMembrane] + 0.462465 prot_G00898 [chloroplast] => holo-[acyl-carrier-protein] [chloroplast] + [GL0301] TG(18:3(9Z,12Z,15Z)/18:3(9Z,12Z,15Z)/18:0) [plastoglobuli]. phytyl ester synthase (EC 2.3.1.-), encoded by ATAre_2_3G35700.
- [FA0706] 18:1(9Z)-acp [Oleoyl-(acyl-carrier-protein)] [chloroplast] + [GL0201] DG(16:0/16:0) [chloroplastMembrane] + 0.460564 prot_G00324 [chloroplast] => holo-[acyl-carrier-protein] [chloroplast] + [GL0301] TG(16:0_16:0_18:1(9Z)) [plastoglobuli]. phytyl ester synthase (EC 2.3.1.-), encoded by ATAre_2_1G50680.
- [FA0706] 18:1(9Z)-acp [Oleoyl-(acyl-carrier-protein)] [chloroplast] + [GL0201] DG(16:0/16:0) [chloroplastMembrane] + 0.462465 prot_G00898 [chloroplast] => holo-[acyl-carrier-protein] [chloroplast] + [GL0301] TG(16:0_16:0_18:1(9Z)) [plastoglobuli]. phytyl ester synthase (EC 2.3.1.-), encoded by ATAre_2_3G35700.
- [FA0706] 18:1(9Z)-acp [Oleoyl-(acyl-carrier-protein)] [chloroplast] + [GL0201] DG(16:1(7Z)_16:0) [chloroplastMembrane] + 0.460564 prot_G00324 [chloroplast] => holo-[acyl-carrier-protein] [chloroplast] + [GL0301] TG(16:0_16:1(7Z)_18:1(9Z)) [plastoglobuli]. phytyl ester synthase (EC 2.3.1.-), encoded by ATAre_2_1G50680.
- [FA0706] 18:1(9Z)-acp [Oleoyl-(acyl-carrier-protein)] [chloroplast] + [GL0201] DG(16:1(7Z)_16:0) [chloroplastMembrane] + 0.462465 prot_G00898 [chloroplast] => holo-[acyl-carrier-protein] [chloroplast] + [GL0301] TG(16:0_16:1(7Z)_18:1(9Z)) [plastoglobuli]. phytyl ester synthase (EC 2.3.1.-), encoded by ATAre_2_3G35700.
- [FA0706] 18:1(9Z)-acp [Oleoyl-(acyl-carrier-protein)] [chloroplast] + [GL0201] DG(16:1(7Z)/16:1(7Z)) [chloroplastMembrane] + 0.460564 prot_G00324 [chloroplast] => holo-[acyl-carrier-protein] [chloroplast] + [GL0301] TG(16:1(7Z)_16:1(7Z)_18:1(9Z)) [plastoglobuli]. phytyl ester synthase (EC 2.3.1.-), encoded by ATAre_2_1G50680.
- [FA0706] 18:1(9Z)-acp [Oleoyl-(acyl-carrier-protein)] [chloroplast] + [GL0201] DG(16:1(7Z)/16:1(7Z)) [chloroplastMembrane] + 0.462465 prot_G00898 [chloroplast] => holo-[acyl-carrier-protein] [chloroplast] + [GL0301] TG(16:1(7Z)_16:1(7Z)_18:1(9Z)) [plastoglobuli]. phytyl ester synthase (EC 2.3.1.-), encoded by ATAre_2_3G35700.
- [FA0706] 18:1(9Z)-acp [Oleoyl-(acyl-carrier-protein)] [chloroplast] + [GL0201] DG(16:1(7Z)_16:2(7Z,10Z)) [chloroplastMembrane] + 0.460564 prot_G00324 [chloroplast] => holo-[acyl-carrier-protein] [chloroplast] + [GL0301] TG(16:1(7Z)_16:2(7Z,10Z)_18:1(9Z)) [plastoglobuli]. phytyl ester synthase (EC 2.3.1.-), encoded by ATAre_2_1G50680.
- [FA0706] 18:1(9Z)-acp [Oleoyl-(acyl-carrier-protein)] [chloroplast] + [GL0201] DG(16:1(7Z)_16:2(7Z,10Z)) [chloroplastMembrane] + 0.462465 prot_G00898 [chloroplast] => holo-[acyl-carrier-protein] [chloroplast] + [GL0301] TG(16:1(7Z)_16:2(7Z,10Z)_18:1(9Z)) [plastoglobuli]. phytyl ester synthase (EC 2.3.1.-), encoded by ATAre_2_3G35700.
- [FA0706] 16:0-acp [Hexadecanoyl-[acyl-carrier-protein]] [chloroplast] + [GL0201] DG(16:0/18:3(9Z,12Z,15Z)), eukaryotic [chloroplastMembrane] + 0.460564 prot_G00324 [chloroplast] => holo-[acyl-carrier-protein] [chloroplast] + [GL0301] TG(16:0_16:0_18:3(9Z,12Z,15Z)) [plastoglobuli]. phytyl ester synthase (EC 2.3.1.-), encoded by ATAre_2_1G50680.
- [FA0706] 16:0-acp [Hexadecanoyl-[acyl-carrier-protein]] [chloroplast] + [GL0201] DG(16:0/18:3(9Z,12Z,15Z)), eukaryotic [chloroplastMembrane] + 0.462465 prot_G00898 [chloroplast] => holo-[acyl-carrier-protein] [chloroplast] + [GL0301] TG(16:0_16:0_18:3(9Z,12Z,15Z)) [plastoglobuli]. phytyl ester synthase (EC 2.3.1.-), encoded by ATAre_2_3G35700.
- [GL0501] MGDG(16:1(7Z)/16:2(7Z,10Z)) [chloroplastMembrane] + [GL0501] MGDG(18:2(9Z,12Z)_18:3(9Z,12Z,15Z)) [chloroplastMembrane] + 0.448082 prot_standard [chloroplast] => [GL0201] DG(18:2(9Z,12Z)_18:3(9Z,12Z,15Z)) [chloroplastMembrane] + [GL0501] DGDG(16:1(7Z)_16:2(7Z,10Z)) [chloroplastMembrane]. galactolipid galactosyltransferase (EC 2.4.1.184), no gene assigned.
- [FA0706] 18:1(9Z)-acp [Oleoyl-(acyl-carrier-protein)] [chloroplast] + [GL0201] DG(18:2(9Z,12Z)_18:3(9Z,12Z,15Z)) [chloroplastMembrane] + 0.460564 prot_G00324 [chloroplast] => holo-[acyl-carrier-protein] [chloroplast] + [GL0301] TG(18:1(9Z)_18:2(9Z,12Z)_18:3(9Z,12Z,15Z)) [plastoglobuli]. phytyl ester synthase (EC 2.3.1.-), encoded by ATAre_2_1G50680.
- [FA0706] 18:1(9Z)-acp [Oleoyl-(acyl-carrier-protein)] [chloroplast] + [GL0201] DG(18:2(9Z,12Z)_18:3(9Z,12Z,15Z)) [chloroplastMembrane] + 0.462465 prot_G00898 [chloroplast] => holo-[acyl-carrier-protein] [chloroplast] + [GL0301] TG(18:1(9Z)_18:2(9Z,12Z)_18:3(9Z,12Z,15Z)) [plastoglobuli]. phytyl ester synthase (EC 2.3.1.-), encoded by ATAre_2_3G35700.
- [FA0705] CoA 18:2(9Z,12Z) [Linoleoyl-CoA] [chloroplastMembrane] + [GL0201] DG(18:2(9Z,12Z)_18:3(9Z,12Z,15Z)) [chloroplastMembrane] + 0.460564 prot_G00324 [chloroplast] => Coenzyme A [chloroplast] + [GL0301] TG(18:2(9Z,12Z)_18:2(9Z,12Z)_18:3(9Z,12Z,15Z)) [plastoglobuli]. phytyl ester synthase (EC 2.3.1.-), encoded by ATAre_2_1G50680.
- [FA0705] CoA 18:2(9Z,12Z) [Linoleoyl-CoA] [chloroplastMembrane] + [GL0201] DG(18:2(9Z,12Z)_18:3(9Z,12Z,15Z)) [chloroplastMembrane] + 0.462465 prot_G00898 [chloroplast] => Coenzyme A [chloroplast] + [GL0301] TG(18:2(9Z,12Z)_18:2(9Z,12Z)_18:3(9Z,12Z,15Z)) [plastoglobuli]. phytyl ester synthase (EC 2.3.1.-), encoded by ATAre_2_3G35700.
- [FA0705] CoA 18:3(9Z,12Z,15Z) [Linolenoyl-CoA] [chloroplastMembrane] + [GL0201] DG(18:2(9Z,12Z)_18:3(9Z,12Z,15Z)) [chloroplastMembrane] + 0.460564 prot_G00324 [chloroplast] => Coenzyme A [chloroplast] + [GL0301] TG(18:2(9Z,12Z)_18:3(9Z,12Z,15Z)_18:3(9Z,12Z,15Z)) [plastoglobuli]. phytyl ester synthase (EC 2.3.1.-), encoded by ATAre_2_1G50680.
- [FA0705] CoA 18:3(9Z,12Z,15Z) [Linolenoyl-CoA] [chloroplastMembrane] + [GL0201] DG(18:2(9Z,12Z)_18:3(9Z,12Z,15Z)) [chloroplastMembrane] + 0.462465 prot_G00898 [chloroplast] => Coenzyme A [chloroplast] + [GL0301] TG(18:2(9Z,12Z)_18:3(9Z,12Z,15Z)_18:3(9Z,12Z,15Z)) [plastoglobuli]. phytyl ester synthase (EC 2.3.1.-), encoded by ATAre_2_3G35700.
- [FA0706] 16:0-acp [Hexadecanoyl-[acyl-carrier-protein]] [chloroplast] + [GL0201] DG(18:2(9Z,12Z)_18:3(9Z,12Z,15Z)) [chloroplastMembrane] + 0.460564 prot_G00324 [chloroplast] => holo-[acyl-carrier-protein] [chloroplast] + [GL0301] TG(16:0_18:2(9Z,12Z)_18:3(9Z,12Z,15Z)) [plastoglobuli]. phytyl ester synthase (EC 2.3.1.-), encoded by ATAre_2_1G50680.
- [FA0706] 16:0-acp [Hexadecanoyl-[acyl-carrier-protein]] [chloroplast] + [GL0201] DG(18:2(9Z,12Z)_18:3(9Z,12Z,15Z)) [chloroplastMembrane] + 0.462465 prot_G00898 [chloroplast] => holo-[acyl-carrier-protein] [chloroplast] + [GL0301] TG(16:0_18:2(9Z,12Z)_18:3(9Z,12Z,15Z)) [plastoglobuli]. phytyl ester synthase (EC 2.3.1.-), encoded by ATAre_2_3G35700.
- [FA0705] CoA 16:1(7Z) [cis-hexadec-7-enoyl-CoA] [chloroplastMembrane] + [GL0201] DG(18:2(9Z,12Z)_18:3(9Z,12Z,15Z)) [chloroplastMembrane] + 0.460564 prot_G00324 [chloroplast] => Coenzyme A [chloroplast] + [GL0301] TG(16:1(7Z)_18:2(9Z,12Z)_18:3(9Z,12Z,15Z)) [plastoglobuli]. phytyl ester synthase (EC 2.3.1.-), encoded by ATAre_2_1G50680.
- [FA0705] CoA 16:1(7Z) [cis-hexadec-7-enoyl-CoA] [chloroplastMembrane] + [GL0201] DG(18:2(9Z,12Z)_18:3(9Z,12Z,15Z)) [chloroplastMembrane] + 0.462465 prot_G00898 [chloroplast] => Coenzyme A [chloroplast] + [GL0301] TG(16:1(7Z)_18:2(9Z,12Z)_18:3(9Z,12Z,15Z)) [plastoglobuli]. phytyl ester synthase (EC 2.3.1.-), encoded by ATAre_2_3G35700.
- [FA0705] CoA 16:2(7Z,10Z) [(7Z,10Z)-Hexadecadienoyl-CoA] [chloroplastMembrane] + [GL0201] DG(18:2(9Z,12Z)_18:3(9Z,12Z,15Z)) [chloroplastMembrane] + 0.460564 prot_G00324 [chloroplast] => Coenzyme A [chloroplast] + [GL0301] TG(16:2(7Z,10Z)_18:2(9Z,12Z)_18:3(9Z,12Z,15Z)) [plastoglobuli]. phytyl ester synthase (EC 2.3.1.-), encoded by ATAre_2_1G50680.
- [FA0705] CoA 16:2(7Z,10Z) [(7Z,10Z)-Hexadecadienoyl-CoA] [chloroplastMembrane] + [GL0201] DG(18:2(9Z,12Z)_18:3(9Z,12Z,15Z)) [chloroplastMembrane] + 0.462465 prot_G00898 [chloroplast] => Coenzyme A [chloroplast] + [GL0301] TG(16:2(7Z,10Z)_18:2(9Z,12Z)_18:3(9Z,12Z,15Z)) [plastoglobuli]. phytyl ester synthase (EC 2.3.1.-), encoded by ATAre_2_3G35700.
- [FA0705] CoA 16:3(7Z,10Z,13Z) [(7Z,10Z,13Z)-Hexadecatrienoyl-CoA] [chloroplastMembrane] + [GL0201] DG(18:2(9Z,12Z)_18:3(9Z,12Z,15Z)) [chloroplastMembrane] + 0.460564 prot_G00324 [chloroplast] => Coenzyme A [chloroplast] + [GL0301] TG(16:3(7Z,10Z,13Z)_18:2(9Z,12Z)_18:3(9Z,12Z,15Z)) [plastoglobuli]. phytyl ester synthase (EC 2.3.1.-), encoded by ATAre_2_1G50680.
- [FA0705] CoA 16:3(7Z,10Z,13Z) [(7Z,10Z,13Z)-Hexadecatrienoyl-CoA] [chloroplastMembrane] + [GL0201] DG(18:2(9Z,12Z)_18:3(9Z,12Z,15Z)) [chloroplastMembrane] + 0.462465 prot_G00898 [chloroplast] => Coenzyme A [chloroplast] + [GL0301] TG(16:3(7Z,10Z,13Z)_18:2(9Z,12Z)_18:3(9Z,12Z,15Z)) [plastoglobuli]. phytyl ester synthase (EC 2.3.1.-), encoded by ATAre_2_3G35700.
- [FA0706] 18:0-acp [Stearoyl-(acyl-carrier-protein)] [chloroplast] + [GL0201] DG(18:2(9Z,12Z)_18:3(9Z,12Z,15Z)) [chloroplastMembrane] + 0.460564 prot_G00324 [chloroplast] => holo-[acyl-carrier-protein] [chloroplast] + [GL0301] TG(18:2(9Z,12Z)/18:3(9Z,12Z,15Z)/18:0) [plastoglobuli]. phytyl ester synthase (EC 2.3.1.-), encoded by ATAre_2_1G50680.
- [FA0706] 18:0-acp [Stearoyl-(acyl-carrier-protein)] [chloroplast] + [GL0201] DG(18:2(9Z,12Z)_18:3(9Z,12Z,15Z)) [chloroplastMembrane] + 0.462465 prot_G00898 [chloroplast] => holo-[acyl-carrier-protein] [chloroplast] + [GL0301] TG(18:2(9Z,12Z)/18:3(9Z,12Z,15Z)/18:0) [plastoglobuli]. phytyl ester synthase (EC 2.3.1.-), encoded by ATAre_2_3G35700.
- [GL0501] MGDG(18:2(9Z,12Z)/18:2(9Z,12Z)) [chloroplastMembrane] + [GL0501] MGDG(18:2(9Z,12Z)_18:3(9Z,12Z,15Z)) [chloroplastMembrane] + 0.448082 prot_standard [chloroplast] => [GL0201] DG(18:2(9Z,12Z)_18:3(9Z,12Z,15Z)) [chloroplastMembrane] + [GL0501] DGDG(18:2(9Z,12Z)/18:2(9Z,12Z)) [chloroplastMembrane]. galactolipid galactosyltransferase (EC 2.4.1.184), no gene assigned.